One subsystem of Path2Models BMID000000140532, a genome-scale metabolic model of Beijerinckia indica subsp. indica (strain ATCC 9039 / DSM 1715 / NCIB 8712): 5 reactions and 3 genes.
The model assigns no subsystems; reactions are grouped by the KEGG pathway of their KEGG reaction, so a group may be only a fragment of its pathway. Arrows are two-way because the pipeline did not curate directions.

reaction | equation | compartment | EC | gene rule | PMID
D-glycero-beta-D-manno-heptose 1,7-bisphosphate 7-phosphohydrolase | D-glycero-beta-D-manno-heptose 1,7-bisphosphate + H2O <=> D-glycero-beta-D-manno-heptose 1-phosphate + phosphate | intracellular | 3.1.3.82 | Bind_1030 | -
ATP:D-glycero-beta-D-manno-heptose 1-phosphate adenylyltransferase | H(+) + D-glycero-beta-D-manno-heptose 1-phosphate + ATP <=> diphosphate(3-) + ADP-D-glycero-D-manno-heptose(2-) | intracellular | 2.7.7.70 | Bind_1031 | -
ATP:D-glycero-beta-D-manno-heptose 7-phosphate 1-phosphotransferase | H(+) + D-glycero-beta-D-manno-heptose 1,7-bisphosphate + ADP <=> D-glycero-beta-D-manno-heptose 7-phosphate + ATP | intracellular | 2.7.1.167 | Bind_1031 | -
(3R)-3-hydroxymyristoyl-[acyl-carrier protein]:UDP-3-O-[(3R)-3-hydroxymyristoyl]-alpha-D-glucosamine N-acetyltransferase | UDP-2,3-bis(3-hydroxytetradecanoyl)-D-glucosamine(2-) + holo-[acyl-carrier protein] <=> (3R)-3-Hydroxytetradecanoyl-[acyl-carrier protein] + UDP-3-O-[(3R)-3-hydroxytetradecanoyl]-D-glucosamine(1-) | intracellular | 2.3.1.191 | Bind_0294 | -
D-glycero-alpha-D-manno-heptose 1,7-bisphosphate 7-phosphohydrolase | H2O + D-glycero-alpha-D-manno-heptose 1,7-bisphosphate <=> D-glycero-alpha-D-manno-heptose 1-phosphate + phosphate | intracellular | 3.1.3.83 | Bind_1030 | -

Subsystem: Lipopolysaccharide biosynthesis